AGORA2 Blautia sp YL58: Galactose metabolism
Organism: Blautia sp YL58
4 reactions and 20 genes.

- H2O + Lactose => D-Galactose + D-glucose in the cytosol. b-galactosidase (EC 3.2.1.23), encoded by A4V09_RS01550 or A4V09_RS17940 or A4V09_RS10275 or A4V09_RS23205 or A4V09_RS07530 or A4V09_RS17735 or A4V09_RS22720 or A4V09_RS12420 or A4V09_RS08930 or A4V09_RS00020 or A4V09_RS20965 or A4V09_RS16840 or A4V09_RS01545 or A4V09_RS21060.
- ATP + D-Galactose => ADP + D-galactopyranose 1-phosphate + H+ in the cytosol. Galactokinase (EC 2.7.1.6), encoded by A4V09_RS19615 or A4V09_RS21530 or A4V09_RS05065.
- D-galactopyranose 1-phosphate + H+ + UTP <=> Diphosphate + UDP-D-galactose(2-) in the cytosol. Galactose-1-Phosphate Uridylyltransferase (EC 2.7.7.10, 2.7.7.64), encoded by A4V09_RS05070.
- UDPglucose <=> UDP-D-galactose(2-) in the cytosol. UDPglucose 4-Epimerase (EC 5.1.3.2), encoded by A4V09_RS00905 or A4V09_RS01915.